One subsystem of Model Exported from COBRA Toolbox (emilpaulitz/PCM), a genome-scale metabolic model of an organism or community that the file does not name: 6 reactions and 1 gene.

1. L-Leucine:2-oxoglutarate aminotransferase, EC 2.6.1.42
   alpha-Ketoglutarate, 2-Oxoglutarate + L-Leucine + 0.0861593 prot_G00734 → Glutamate + 4-Methyl-2-oxopentanoate  (chloroplast)
   Genes: ATAre_2_3G45000
   Rhea 18321, 18322; KEGG R01090; MetaNetX MNXR192685

2. L-Leucine:2-oxoglutarate aminotransferase (reversible), EC 2.6.1.42
   Glutamate + 4-Methyl-2-oxopentanoate + 0.148933 prot_G00734 → alpha-Ketoglutarate, 2-Oxoglutarate + L-Leucine  (chloroplast)
   Genes: ATAre_2_3G45000
   Rhea 18321, 18322; KEGG R01090; MetaNetX MNXR192685

3. L-Valine:2-oxoglutarate aminotransferase, EC 2.6.1.42
   alpha-Ketoglutarate, 2-Oxoglutarate + L-Valine + 0.0847584 prot_G00734 → Glutamate + 3-Methyl-2-oxobutanoate  (chloroplast)
   Genes: ATAre_2_3G45000
   Rhea 24813, 24814; KEGG R01214; MetaNetX MNXR96230

4. L-Valine:2-oxoglutarate aminotransferase (reversible), EC 2.6.1.42
   Glutamate + 3-Methyl-2-oxobutanoate + 0.0599154 prot_G00734 → alpha-Ketoglutarate, 2-Oxoglutarate + L-Valine  (chloroplast)
   Genes: ATAre_2_3G45000
   Rhea 24813, 24814; KEGG R01214; MetaNetX MNXR96230

5. L-Isoleucine:2-oxoglutarate aminotransferase, EC 2.6.1.42
   alpha-Ketoglutarate, 2-Oxoglutarate + H+, proton + L-Isoleucine + 0.0599154 prot_G00734 → Glutamate + (S)-3-Methyl-2-oxopentanoic acid  (chloroplast)
   Genes: ATAre_2_3G45000
   Rhea 24801, 24802; KEGG R02199; MetaNetX MNXR198610

6. L-Isoleucine:2-oxoglutarate aminotransferase (reversible), EC 2.6.1.42
   Glutamate + (S)-3-Methyl-2-oxopentanoic acid + 0.0599154 prot_G00734 → alpha-Ketoglutarate, 2-Oxoglutarate + H+, proton + L-Isoleucine  (chloroplast)
   Genes: ATAre_2_3G45000
   Rhea 24801, 24802; KEGG R02199; MetaNetX MNXR198610

Subsystem: Glucosinolate biosynthesis